xanthine and xanthosine salvage in an organism or community that the file does not name
Subsystem of 382_genome (pavan-kumar-s/community_modelling), a genome-scale metabolic model of an organism or community that the file does not name. It holds 13 reactions and 6 genes.

reaction | equation | compartment | EC | gene rule | PMID
Adenosine:phosphate alpha-D-ribosyltransferase | Phosphate + Adenosine ⇌ Adenine + Ribose 1-phosphate | cytosol | 2.4.2.1 | NODE_1_1055283_1054453 or NODE_1_1249800_1249072 | -
Deoxyadenosine:orthophosphate ribosyltransferase | Phosphate + Deoxyadenosine ⇌ Adenine + deoxyribose-1-phosphate | cytosol | 2.4.2.1 | NODE_1_1055283_1054453 or NODE_1_1249800_1249072 | -
Deoxyguanosine:orthophosphate ribosyltransferase | Phosphate + Deoxyguanosine ⇌ Guanine + deoxyribose-1-phosphate | cytosol | 2.4.2.1 | NODE_1_1055283_1054453 or NODE_1_1249800_1249072 or NODE_1_3261515_3262711 | -
GMP:diphosphate 5-phospho-alpha-D-ribosyltransferase | PRPP + Guanine → PPi + H+ + GMP | cytosol | 2.4.2.7 | NODE_1_3780483_3781031 or NODE_1_3432082_3432615 or NODE_1_3579147_3579602 | -
guanosine:phosphate alpha-D-ribosyltransferase | Phosphate + Guanosine ⇌ Ribose 1-phosphate + Guanine | cytosol | 2.4.2.1 | NODE_1_1055283_1054453 or NODE_1_1249800_1249072 | -
inosine:phosphate alpha-D-ribosyltransferase | Phosphate + Inosine ⇌ Ribose 1-phosphate + HYXN | cytosol | 2.4.2.1 | NODE_1_1055283_1054453 or NODE_1_1249800_1249072 | -
Deoxyinosine:orthophosphate ribosyltransferase | Phosphate + Deoxyinosine ⇌ HYXN + deoxyribose-1-phosphate | cytosol | 2.4.2.1 | NODE_1_1055283_1054453 or NODE_1_1249800_1249072 or NODE_1_3261515_3262711 | -
deoxyuridine:orthophosphate 2-deoxy-D-ribosyltransferase | Phosphate + Deoxyuridine ⇌ Uracil + deoxyribose-1-phosphate | cytosol | 2.4.2.1 | NODE_1_1055283_1054453 or NODE_1_1249800_1249072 or NODE_1_3261515_3262711 | -
purine-nucleoside:phosphate ribosyltransferase | Phosphate + Nebularine ⇌ Ribose 1-phosphate + Purine | cytosol | 2.4.2.1 | NODE_1_1055283_1054453 or NODE_1_1249800_1249072 | -
N-Ribosylnicotinamide:orthophosphate ribosyltransferase | Phosphate + N-Ribosylnicotinamide → H+ + Nicotinamide + Ribose 1-phosphate | cytosol | 2.4.2.1 | NODE_1_1055283_1054453 or NODE_1_1249800_1249072 | -
Nicotinate D-ribonucleoside:orthophosphate ribosyltransferase | Phosphate + Nicotinate D-ribonucleoside → H+ + Ribose 1-phosphate + Niacin | cytosol | 2.4.2.1 | NODE_1_1055283_1054453 or NODE_1_1249800_1249072 | -
Xanthosine:orthophosphate ribosyltransferase | Phosphate + Xanthosine → Ribose 1-phosphate + XAN | cytosol | 2.4.2.1 | NODE_1_1055283_1054453 or NODE_1_1249800_1249072 | -
XMP:pyrophosphate phosphoribosyltransferase | PRPP + XAN → PPi + H+ + XMP | cytosol | 2.4.2.8 | NODE_1_3432082_3432615 or NODE_1_3579147_3579602 | -

Genes: NODE_1_3780483_3781031, NODE_1_3432082_3432615, NODE_1_3579147_3579602, NODE_1_1055283_1054453, NODE_1_1249800_1249072, NODE_1_3261515_3262711